cerevisiaeMod1accoa (notblank/Sacaromises-B-and-C): Porphyrin and chlorophyll metabolism
Organism: Saccharomyces cerevisiae S288C
3 reactions and 5 genes.
The model file names no subsystems; reactions are grouped by the subsystem or pathway that their identifiers have in BiGG, VMH, KEGG or MetaCyc, so a group may be only a fragment of its pathway.

reaction | equation | compartment | EC | gene rule | PMID
Heme O synthase  mitochondrial | Farnesyl diphosphate + H2O + Protoheme C34H30FeN4O4 => Heme O C49H56FeN4O5 + Diphosphate | mitochondria | 2.5.1.- | COX10 [YPL172C] | -
Heme O monooxygenase  mitochondrial | Heme O C49H56FeN4O5 + NADH + O2 => H2O + Heme A C49H55FeN4O6 + NAD+ | mitochondria | - | ARH1 [YDR376W] and COX15 [YER141W] and YAH1 [YPL252C] | -
Sirohydrochlorin dehydrogenase | Dihydrosirohydrochlorin + NADP+ => H+ + NADPH + Sirohydrochlorin | cytosol | - | MET8 [YBR213W] | -